Organism: Bos taurus
Category: Metabolite Pathway / Metabolic
Propagated by homology from SMP0032326

Summary:
A triglyceride (TG, triacylglycerol, TAG, or triacylglyceride) is an ester derived from glycerol and three fatty acids. Triglycerides are the main constituents of body fat in humans and other animals, as well as vegetable fat. They are also present in the blood to enable the bidirectional transference of adipose fat and blood glucose from the liver, and are a major component of human skin oils. (Wikipedia) De novo biosynthesis of triglycerides is also known as the phosphatidic acid pathway, and it is mainly associated with the liver and adipose tissue. All membrane-localized enzymes are coloured dark green in the image. First, dihydroxyacetone phosphate (or glycerone phosphate) from glycolysis is used by the cytosolic enzyme glycerol-3-phosphate dehydrogenase [NAD(+)] to synthesize sn-glycerol 3-phosphate. Second, the mitochondrial outer membrane enzyme glycerol-3-phosphate acyltransferase esterifies an acyl-group to the sn-1 position of sn-glycerol 3-phosphate to form 1-acyl-sn-glycerol 3-phosphate (lysophosphatidic acid or LPA). The next three steps are localized to the endoplasmic reticulum membrane. The enzyme 1-acyl-sn-glycerol-3-phosphate acyltransferase converts LPA into phosphatidic acid (1,2-diacyl-sn-glycerol 3-phosphate) by esterifying an acyl-group to the sn-2 position of the glycerol backbone. Next, magnesium-dependent phosphatidate phosphatase catalyzes the conversion of phosphatidic acid into diacylglycerol. Last, the enzyme diacylglycerol O-acyltransferase synthesizes triacylglycerol from diacylglycerol and a fatty acyl-CoA.

Reactions among these elements:
1. Dihydroxyacetone phosphate + NADH => Glycerol 3-phosphate + NAD; catalyst: Glycerol-3-phosphate dehydrogenase [NAD(+)], cytoplasmic (GPD1)
2. Decanoyl-CoA + Glycerol 3-phosphate => Coenzyme A + LysoPA(10:0/0:0); catalyst: Glycerol-3-phosphate acyltransferase (GNPAT), glycerol-3-phosphate acyltransferase
3. LysoPA(10:0/0:0) + Isoheneicosanoyl-CoA => Coenzyme A + PA(10:0/i-21:0); catalyst: 1-Acyl-sn-glycerol-3-phosphate acyltransferase (AGPAT1)
4. PA(10:0/i-21:0) + Water => DG(10:0/i-21:0/0:0) + Phosphate; catalyst: Phosphatidate phosphatase
5. DG(10:0/i-21:0/0:0) + Pentadecanoyl-CoA => TG(10:0/i-21:0/15:0) + Coenzyme A; catalyst: Diacylglycerol O-acyltransferase

Proteins:
Glycerol-3-phosphate dehydrogenase [NAD(+)], cytoplasmic (GPD1, Q5EA88)

Metabolites:
Coenzyme A; Decanoyl-CoA; DG(10:0/i-21:0/0:0); Dihydroxyacetone phosphate; Glycerol 3-phosphate; Hydrogen Ion; Isoheneicosanoyl-CoA; LysoPA(10:0/0:0); NAD; NADH; PA(10:0/i-21:0); Pentadecanoyl-CoA; Phosphate; TG(10:0/i-21:0/15:0); Water

References:
PMID 16305752, PMID 16276094, PMID 11860120, PMID 19393038, PMID 11827942, PMID 12077321

Pathway: De Novo Triacylglycerol Biosynthesis TG(10:0/i-21:0/15:0) (SMP0159014)